Pathway: Lipoic acid metabolism - Streptococcus suis ST1 (serotype 1)
KEGG pathway srp00785
Organism: Streptococcus suis ST1 (serotype 1) (Prokaryotes > Bacteria > Bacilli > Streptococcus)
Projected from a reference pathway through KEGG orthologs, so not all of it need apply to this organism.
Class: Metabolism > Metabolism of cofactors and vitamins

Pyruvate oxidation, pyruvate => acetyl-CoA (module M00307, complete in this genome):
1. Pyruvate + Thiamin diphosphate => 2-(alpha-Hydroxyethyl)thiamine diphosphate. Pyruvate + Thiamin diphosphate <=> 2-(alpha-Hydroxyethyl)thiamine diphosphate + CO2 (R00014, EC 1.2.4.1). Catalysed by pyruvate dehydrogenase E1 component subunit alpha: pdhA (SSUST1_1726); pyruvate dehydrogenase E1 component subunit beta: SSUST1_1725.
2. 2-(alpha-Hydroxyethyl)thiamine diphosphate + Enzyme N6-(lipoyl)lysine <=> [Dihydrolipoyllysine-residue acetyltransferase] S-acetyldihydrolipoyllysine + Thiamin diphosphate (R03270, EC 1.2.4.1). Catalysed by pyruvate dehydrogenase E1 component subunit alpha: pdhA; pyruvate dehydrogenase E1 component subunit beta: SSUST1_1725.
3. [Dihydrolipoyllysine-residue acetyltransferase] S-acetyldihydrolipoyllysine => Acetyl-CoA + Enzyme N6-(dihydrolipoyl)lysine. Acetyl-CoA + Enzyme N6-(dihydrolipoyl)lysine <=> CoA + [Dihydrolipoyllysine-residue acetyltransferase] S-acetyldihydrolipoyllysine (R02569, EC 2.3.1.12). Catalysed by pyruvate dehydrogenase E2 component (dihydrolipoyllysine-residue acetyltransferase): SSUST1_1724.
Alternative to steps 1-3: Pyruvate => Acetyl-CoA. Pyruvate + CoA + NAD+ <=> Acetyl-CoA + CO2 + NADH + H+ (R00209, EC 1.2.1.104). Catalysed by pyruvate dehydrogenase E1 component subunit alpha: pdhA; pyruvate dehydrogenase E1 component subunit beta: SSUST1_1725; dihydrolipoyl dehydrogenase: SSUST1_1723; pyruvate dehydrogenase E2 component (dihydrolipoyllysine-residue acetyltransferase): SSUST1_1724.
4. Enzyme N6-(dihydrolipoyl)lysine <=> Enzyme N6-(lipoyl)lysine. Enzyme N6-(dihydrolipoyl)lysine + NAD+ <=> Enzyme N6-(lipoyl)lysine + NADH + H+ (R07618, EC 1.8.1.4). Catalysed by dihydrolipoyl dehydrogenase: SSUST1_1723.

Further reactions:
Dihydrolipoylprotein => Enzyme N6-(dihydrolipoyl)lysine. Dihydrolipoylprotein + Lipoyl-carrier protein E2 <=> Glycine cleavage system H + Enzyme N6-(dihydrolipoyl)lysine (R12432, EC 2.3.1.204). Catalysed by lipoyl-[GcvH]:protein N-lipoyltransferase: SSUST1_0301.
Dihydrolipoylprotein <=> Lipoylprotein. Dihydrolipoylprotein + NAD+ <=> Lipoylprotein + NADH + H+ (R03815, EC 1.8.1.4). Catalysed by dihydrolipoyl dehydrogenase: SSUST1_1723.
(R)-Lipoate => Lipoyl-AMP. ATP + (R)-Lipoate <=> Diphosphate + Lipoyl-AMP (R07770, EC 6.3.1.20). Catalysed by lipoate---protein ligase: SSUST1_0307, SSUST1_1720.
Octanoic acid => [Lipoyl-carrier protein E2]-N6-octanoyl-L-lysine. ATP + Octanoic acid + Lipoyl-carrier protein E2 <=> [Lipoyl-carrier protein E2]-N6-octanoyl-L-lysine + AMP + Diphosphate (R12429, EC 6.3.1.20). Catalysed by lipoate---protein ligase: SSUST1_0307, SSUST1_1720.
(R)-Lipoate => Lipoylprotein. ATP + (R)-Lipoate + Glycine cleavage system H <=> Lipoylprotein + AMP + Diphosphate (R12433, EC 6.3.1.20). Catalysed by lipoate---protein ligase: SSUST1_0307, SSUST1_1720.
Dihydrolipoate => Dihydrolipoyl-AMP. ATP + Dihydrolipoate <=> Dihydrolipoyl-AMP + Diphosphate (R12434). Catalysed by lipoate---protein ligase: SSUST1_0307, SSUST1_1720.
(R)-Lipoate => Enzyme N6-(lipoyl)lysine. ATP + (R)-Lipoate + Lipoyl-carrier protein E2 <=> Enzyme N6-(lipoyl)lysine + AMP + Diphosphate (R12449, EC 6.3.1.20). Catalysed by lipoate---protein ligase: SSUST1_0307, SSUST1_1720.

Modules complete in this genome:
Pyruvate oxidation, pyruvate => acetyl-CoA (M00307)
